P2_A5 (Mvgnu/glyclact): Alanine, aspartate and glutamate metabolism
Organism: an organism or community that the file does not name
3 reactions and 1 gene.
The model file names no subsystems; reactions are grouped by the subsystem or pathway that their identifiers have in BiGG, VMH, KEGG or MetaCyc, so a group may be only a fragment of its pathway.

- 2-Oxoglutarate + Beta-Alanine <=> L-Glutamate + Malonate semialdehyde in the cytosol. 3-Aminopropanoate 2-oxoglutarate aminotransferase, encoded by AIJAFFKC_00216.
- 4-Aminobutanoate + Glyoxylate => Glycine + Succinic semialdehyde in the cytosol. A4GA, no gene assigned.
- Pyruvate + L-Serine => L-Alanine + Hydroxypyruvate in the cytosol. Serine-pyruvate aminotransferase (EC 2.6.1.51), no gene assigned.